Aminobenzoate degradation in Bifidobacterium pseudocatenulatum (metagenomic species pangenome msp_0138)
Subsystem of Gut microbiome atlas model msp_0138, a genome-scale metabolic model of Bifidobacterium pseudocatenulatum (metagenomic species pangenome msp_0138). It holds 4 reactions.
The model file names no subsystems; reactions are grouped by the subsystem or pathway that their identifiers have in BiGG, VMH, KEGG or MetaCyc, so a group may be only a fragment of its pathway.

1. 4-Nitrophenyl phosphate phosphohydrolase (rxn02166), EC 3.1.3.1, 3.1.3.2, 3.1.3.41
   H2O + 4-Nitrophenyl phosphate → Phosphate + H+ + PNP  (cytosol)

2. Acylamide aminohydrolase (rxn03869), EC 3.5.1.4
   H2O + Benzamide → NH3 + Benzoate  (cytosol)

3. Nitrile aminohydrolase (rxn03870), EC 3.5.5.1
   2 H2O + Cyanobenzene ⇌ NH3 + Benzoate  (cytosol)

4. 3-hydroxy-5-oxohexanoyl-CoA:acetate CoA-transferase (rxn07623), EC 2.8.3.8
   Acetyl-CoA + 3-Hydroxy-5-oxohexanoate ⇌ Acetate + 3-Hydroxy-5-oxohexanoyl-CoA  (cytosol)